A KEGG organism pathway
Organism: Corynebacterium diphtheriae HC01 (Prokaryotes > Bacteria > Actinomycetota > Corynebacterium)
The steps and any description are KEGG's general ones. This genome's genes are matched to them by orthology.

## Genes
trpE (CDHC01_2232): anthranilate synthase component I [K01657; EC 4.1.3.27]
trpG (CDHC01_2233): anthranilate synthase component II [K01658; EC 4.1.3.27]
aroG (CDHC01_1553): phospho-2-dehydro-3-deoxyheptonate aldolase [K01626; EC 2.5.1.54]
fadD6 (CDHC01_0325): acyl-CoA synthetase [K01897; EC 6.2.1.3]
fadD7 (CDHC01_0326): acyl-CoA synthetase [K01897; EC 6.2.1.3]
fadD2 (CDHC01_1660): acyl-CoA synthetase [K01897; EC 6.2.1.3]
glxR (CDHC01_0256): CRP/Fnr-family transcriptional regulator [K10914]
ribD (CDHC01_1247): diaminohydroxyphosphoribosylaminopyrimidine deaminase / 5-amino-6-(5-phosphoribosylamino)uracil reductase [K11752; EC 3.5.4.26, 1.1.1.193]
CDHC01_0862: putative peptide transport system secreted protein [K15580]
CDHC01_0863: putative peptide transport system membrane protein [K15581]
dppC (CDHC01_0864): putative peptide transport system membrane protein [K15582]
CDHC01_0278: ABC-transport system solute-binding protein [K02035]
CDHC01_1295: hypothetical protein [K02035]
CDHC01_1676: ABC transporter solute-binding protein [K02035]
CDHC01_2020: putative substrate-binding transport protein [K02035]
CDHC01_0279: ABC-transport system permease protein [K02033]
CDHC01_0453: putative oligopeptide transport system integral membrane protein [K02033]
CDHC01_1677: putative oligopeptide ABC transport system membrane protein [K02033]
CDHC01_2019: putative binding-protein-dependent integral membrane transport protein [K02033]
CDHC01_0452: putative oligopeptide ABC transport system membrane protein [K02031]
CDHC01_1678: putative oligopeptide ABC transport system membrane protein [K02034]
CDHC01_2018: putative binding-protein-dependent integral membrane transport protein [K02031]
CDHC01_1679: ABC transporter ATP-binding protein [K02031]
CDHC01_2053: ABC transporter ATP-binding protein [K02031]
CDHC01_0451: putative oligopeptide transport system ATP-binding protein [K02032]
CDHC01_2017: ABC transporter ATP-binding protein [K02032]
CDHC01_2161: putative membrane protein [K03217]
CDHC01_2258: putative inner membrane protein translocase component YidC [K03217]
secE (CDHC01_0370): preprotein translocase subunit SecE [K03073]
secG (CDHC01_1235): preprotein translocase subunit SecG [K03075]
secY (CDHC01_0478): preprotein translocase subunit SecY [K03076]
CDHC01_1299: hypothetical protein [K03210]
secA1 (CDHC01_0637): preprotein translocase subunit SecA [K03070; EC 7.4.2.8]
secA2 (CDHC01_1131): preprotein translocase subunit SecA [K03070; EC 7.4.2.8]
ftsY (CDHC01_1475): cell division protein FtsY [K03110]
srp (CDHC01_1471): signal recognition particle protein [K03106; EC 3.6.5.4]
CDHC01_0088: ABC transporter ATP-binding protein [K20490]
CDHC01_0087: putative membrane protein [K20491]

Name of this pathway: Quorum sensing - Corynebacterium diphtheriae HC01
KEGG pathway cdt02024
Class: Cellular Processes > Cellular community - prokaryotes
